AGORA2 Clostridium sp MSTE9: Vitamin B12 metabolism
Organism: Clostridium sp MSTE9
7 reactions and 2 genes.

1. Cobinamide adenyltransferase, EC 2.5.1.17
   ATP + Cobinamide + H+ <=> Adenosyl cobinamide + triphosphate(5-)  (cytosol)
   MetaNetX MNXR81868

2. Adenosyl cobinamide kinase (GTP), EC 2.7.1.156
   Adenosyl cobinamide + GTP => Adenosyl cobinamide phosphate + GDP + H+  (cytosol)
   MetaNetX MNXR85460

3. Adenosyl cobinamide phosphate guanyltransferase, EC 2.7.1.156
   Adenosyl cobinamide phosphate + GTP + H+ => Adenosine-GDP-cobinamide + Diphosphate  (cytosol)
   MetaNetX MNXR356

4. Adenosylcobalamin 5-phosphate synthase, EC 3.1.3.73
   Adenosine-GDP-cobinamide + N1-(alpha-D-ribosyl)-5,6-dimethylbenzimidazole => Adenosylcobalamin + GMP + H+  (cytosol)
   MetaNetX MNXR81563

5. NADH cobIIalamin oxidoreductase, EC 1.16.1.4
   2 Cob(I)alamin + H+ + NAD+ <=> 2 Cob(II)alamin + NADH  (cytosol)
   Genes: HMPREF1141_RS10090
   MetaNetX MNXR84736

6. Oxygen Independent coproporphyrinogen-III oxidase, EC 1.3.99.22
   2 S-Adenosyl-L-methionine + Coproporphyrinogen III => 2 CO2 + 2 5-Deoxyadenosine + 2 L-methionine + Protoporphyrinogen IX  (cytosol)
   MetaNetX MNXR1273

7. alpha-ribazole 5-phosphate phosphatase, EC 3.1.3.-
   N1-(5-Phospho-alpha-D-ribosyl)-5,6-dimethylbenzimidazole + H2O => phosphate + N1-(alpha-D-ribosyl)-5,6-dimethylbenzimidazole  (cytosol)
   Genes: HMPREF1141_RS05720
   MetaNetX MNXR4671

Genes: HMPREF1141_RS10090, HMPREF1141_RS05720